Pathway: Metabolic pathways - Shigella dysenteriae Sd197 (part 1 of 8)
KEGG pathway sdy01100
Organism: Shigella dysenteriae Sd197 (Prokaryotes > Bacteria > Enterobacteria > Shigella)
Derived from the reference map by orthology, which does not show that the pathway is active here.
Class: Pathway map

[Fatty acid biosynthesis, elongation (module M00083, complete in this genome)]
(1) Acetyl-[acyl-carrier protein] + Malonyl-[acyl-carrier protein] <=> Acetoacetyl-[acp]. Acetyl-[acyl-carrier protein] + Malonyl-[acyl-carrier protein] <=> Acetoacetyl-[acp] + CO2 + Acyl-carrier protein (R04355, EC 2.3.1.179, 2.3.1.41). Catalysed by 3-oxoacyl-[acyl-carrier-protein] synthase I: fabB (SDY_2522); 3-oxoacyl-[acyl-carrier-protein] synthase II: fabF (SDY_2055), SDY_3629.
(2) Acetoacetyl-[acp] <=> (3R)-3-Hydroxybutanoyl-[acyl-carrier protein]. (3R)-3-Hydroxybutanoyl-[acyl-carrier protein] + NADP+ <=> Acetoacetyl-[acp] + NADPH + H+ (R04533, EC 1.1.1.100). Catalysed by 3-oxoacyl-[acyl-carrier protein] reductase: fabG (SDY_2057).
(3) (3R)-3-Hydroxybutanoyl-[acyl-carrier protein] <=> But-2-enoyl-[acyl-carrier protein]. (3R)-3-Hydroxybutanoyl-[acyl-carrier protein] <=> But-2-enoyl-[acyl-carrier protein] + H2O (R04428, EC 4.2.1.59). Catalysed by 3-hydroxyacyl-[acyl-carrier protein] dehydratase / trans-2-decenoyl-[acyl-carrier protein] isomerase: fabA (SDY_0927); 3-hydroxyacyl-[acyl-carrier-protein] dehydratase: fabZ (SDY_0196).
(4) But-2-enoyl-[acyl-carrier protein] <=> Butyryl-[acp]. Butyryl-[acp] + NAD+ <=> But-2-enoyl-[acyl-carrier protein] + NADH + H+ (R04429, EC 1.3.1.9). Catalysed by enoyl-[acyl-carrier protein] reductase I: fabI (SDY_1368). Alternatively: Butyryl-[acp] + NADP+ <=> But-2-enoyl-[acyl-carrier protein] + NADPH + H+ (R04430, EC 1.3.1.10). Catalysed by enoyl-[acyl-carrier protein] reductase I: fabI.
(5) Butyryl-[acp] + Malonyl-[acyl-carrier protein] <=> 3-Oxohexanoyl-[acp]. Butyryl-[acp] + Malonyl-[acyl-carrier protein] <=> 3-Oxohexanoyl-[acp] + CO2 + Acyl-carrier protein (R04952, EC 2.3.1.179, 2.3.1.41). Catalysed by 3-oxoacyl-[acyl-carrier-protein] synthase I: fabB; 3-oxoacyl-[acyl-carrier-protein] synthase II: fabF, SDY_3629.
(6) 3-Oxohexanoyl-[acp] <=> (3R)-3-Hydroxyhexanoyl-[acyl-carrier protein]. (3R)-3-Hydroxyhexanoyl-[acyl-carrier protein] + NADP+ <=> 3-Oxohexanoyl-[acp] + NADPH + H+ (R04953, EC 1.1.1.100). Catalysed by 3-oxoacyl-[acyl-carrier protein] reductase: fabG.
(7) (3R)-3-Hydroxyhexanoyl-[acyl-carrier protein] <=> trans-Hex-2-enoyl-[acp]. (3R)-3-Hydroxyhexanoyl-[acyl-carrier protein] <=> trans-Hex-2-enoyl-[acp] + H2O (R04954, EC 4.2.1.59). Catalysed by 3-hydroxyacyl-[acyl-carrier protein] dehydratase / trans-2-decenoyl-[acyl-carrier protein] isomerase: fabA; 3-hydroxyacyl-[acyl-carrier-protein] dehydratase: fabZ.
(8) trans-Hex-2-enoyl-[acp] <=> Hexanoyl-[acp]. Hexanoyl-[acp] + NAD+ <=> trans-Hex-2-enoyl-[acp] + NADH + H+ (R04955, EC 1.3.1.9). Catalysed by enoyl-[acyl-carrier protein] reductase I: fabI. Alternatively: Hexanoyl-[acp] + NADP+ <=> trans-Hex-2-enoyl-[acp] + NADPH + H+ (R04956, EC 1.3.1.10). Catalysed by enoyl-[acyl-carrier protein] reductase I: fabI.
(9) Hexanoyl-[acp] + Malonyl-[acyl-carrier protein] <=> 3-Oxooctanoyl-[acp]. Hexanoyl-[acp] + Malonyl-[acyl-carrier protein] <=> 3-Oxooctanoyl-[acp] + CO2 + Acyl-carrier protein (R04957, EC 2.3.1.179, 2.3.1.41). Catalysed by 3-oxoacyl-[acyl-carrier-protein] synthase I: fabB; 3-oxoacyl-[acyl-carrier-protein] synthase II: fabF, SDY_3629.
(10) 3-Oxooctanoyl-[acp] <=> (3R)-3-Hydroxyoctanoyl-[acyl-carrier protein]. (3R)-3-Hydroxyoctanoyl-[acyl-carrier protein] + NADP+ <=> 3-Oxooctanoyl-[acp] + NADPH + H+ (R04536, EC 1.1.1.100). Catalysed by 3-oxoacyl-[acyl-carrier protein] reductase: fabG.
(11) (3R)-3-Hydroxyoctanoyl-[acyl-carrier protein] <=> trans-Oct-2-enoyl-[acp]. (3R)-3-Hydroxyoctanoyl-[acyl-carrier protein] <=> trans-Oct-2-enoyl-[acp] + H2O (R04537, EC 4.2.1.59). Catalysed by 3-hydroxyacyl-[acyl-carrier protein] dehydratase / trans-2-decenoyl-[acyl-carrier protein] isomerase: fabA; 3-hydroxyacyl-[acyl-carrier-protein] dehydratase: fabZ.
(12) trans-Oct-2-enoyl-[acp] <=> Octanoyl-[acp]. Octanoyl-[acp] + NAD+ <=> trans-Oct-2-enoyl-[acp] + NADH + H+ (R04958, EC 1.3.1.9). Catalysed by enoyl-[acyl-carrier protein] reductase I: fabI. Alternatively: Octanoyl-[acp] + NADP+ <=> trans-Oct-2-enoyl-[acp] + NADPH + H+ (R04959, EC 1.3.1.10). Catalysed by enoyl-[acyl-carrier protein] reductase I: fabI.
(13) Octanoyl-[acp] + Malonyl-[acyl-carrier protein] <=> 3-Oxodecanoyl-[acp]. Octanoyl-[acp] + Malonyl-[acyl-carrier protein] <=> 3-Oxodecanoyl-[acp] + CO2 + Acyl-carrier protein (R04960, EC 2.3.1.179, 2.3.1.41). Catalysed by 3-oxoacyl-[acyl-carrier-protein] synthase I: fabB; 3-oxoacyl-[acyl-carrier-protein] synthase II: fabF, SDY_3629.
(14) 3-Oxodecanoyl-[acp] <=> (3R)-3-Hydroxydecanoyl-[acyl-carrier protein]. (3R)-3-Hydroxydecanoyl-[acyl-carrier protein] + NADP+ <=> 3-Oxodecanoyl-[acp] + NADPH (R04534, EC 1.1.1.100). Catalysed by 3-oxoacyl-[acyl-carrier protein] reductase: fabG.
(15) (3R)-3-Hydroxydecanoyl-[acyl-carrier protein] <=> trans-Dec-2-enoyl-[acp]. (3R)-3-Hydroxydecanoyl-[acyl-carrier protein] <=> trans-Dec-2-enoyl-[acp] + H2O (R04535, EC 4.2.1.59). Catalysed by 3-hydroxyacyl-[acyl-carrier protein] dehydratase / trans-2-decenoyl-[acyl-carrier protein] isomerase: fabA; 3-hydroxyacyl-[acyl-carrier-protein] dehydratase: fabZ.
(16) trans-Dec-2-enoyl-[acp] <=> Decanoyl-[acp]. Decanoyl-[acp] + NAD+ <=> trans-Dec-2-enoyl-[acp] + NADH + H+ (R04961, EC 1.3.1.9). Catalysed by enoyl-[acyl-carrier protein] reductase I: fabI. Alternatively: Decanoyl-[acp] + NADP+ <=> trans-Dec-2-enoyl-[acp] + NADPH + H+ (R04962, EC 1.3.1.10). Catalysed by enoyl-[acyl-carrier protein] reductase I: fabI.
(17) Decanoyl-[acp] + Malonyl-[acyl-carrier protein] <=> 3-Oxododecanoyl-[acp]. Decanoyl-[acp] + Malonyl-[acyl-carrier protein] <=> 3-Oxododecanoyl-[acp] + CO2 + Acyl-carrier protein (R04963, EC 2.3.1.179, 2.3.1.41). Catalysed by 3-oxoacyl-[acyl-carrier-protein] synthase I: fabB; 3-oxoacyl-[acyl-carrier-protein] synthase II: fabF, SDY_3629.
(18) 3-Oxododecanoyl-[acp] <=> (3R)-3-Hydroxydodecanoyl-[acyl-carrier protein]. (3R)-3-Hydroxydodecanoyl-[acyl-carrier protein] + NADP+ <=> 3-Oxododecanoyl-[acp] + NADPH + H+ (R04964, EC 1.1.1.100). Catalysed by 3-oxoacyl-[acyl-carrier protein] reductase: fabG.
(19) (3R)-3-Hydroxydodecanoyl-[acyl-carrier protein] <=> trans-Dodec-2-enoyl-[acp]. (3R)-3-Hydroxydodecanoyl-[acyl-carrier protein] <=> trans-Dodec-2-enoyl-[acp] + H2O (R04965, EC 4.2.1.59). Catalysed by 3-hydroxyacyl-[acyl-carrier protein] dehydratase / trans-2-decenoyl-[acyl-carrier protein] isomerase: fabA; 3-hydroxyacyl-[acyl-carrier-protein] dehydratase: fabZ.
(20) trans-Dodec-2-enoyl-[acp] <=> Dodecanoyl-[acyl-carrier protein]. Dodecanoyl-[acyl-carrier protein] + NAD+ <=> trans-Dodec-2-enoyl-[acp] + NADH + H+ (R04724, EC 1.3.1.9). Catalysed by enoyl-[acyl-carrier protein] reductase I: fabI. Alternatively: Dodecanoyl-[acyl-carrier protein] + NADP+ <=> trans-Dodec-2-enoyl-[acp] + NADPH + H+ (R04725, EC 1.3.1.10). Catalysed by enoyl-[acyl-carrier protein] reductase I: fabI.
(21) Dodecanoyl-[acyl-carrier protein] + Malonyl-[acyl-carrier protein] <=> 3-Oxotetradecanoyl-[acp]. Dodecanoyl-[acyl-carrier protein] + Malonyl-[acyl-carrier protein] <=> 3-Oxotetradecanoyl-[acp] + CO2 + Acyl-carrier protein (R04726, EC 2.3.1.179, 2.3.1.41). Catalysed by 3-oxoacyl-[acyl-carrier-protein] synthase I: fabB; 3-oxoacyl-[acyl-carrier-protein] synthase II: fabF, SDY_3629.
(22) 3-Oxotetradecanoyl-[acp] <=> (3R)-3-Hydroxytetradecanoyl-[acyl-carrier protein]. (3R)-3-Hydroxytetradecanoyl-[acyl-carrier protein] + NADP+ <=> 3-Oxotetradecanoyl-[acp] + NADPH + H+ (R04566, EC 1.1.1.100). Catalysed by 3-oxoacyl-[acyl-carrier protein] reductase: fabG.
(23) (3R)-3-Hydroxytetradecanoyl-[acyl-carrier protein] <=> trans-Tetradec-2-enoyl-[acp]. (3R)-3-Hydroxytetradecanoyl-[acyl-carrier protein] <=> trans-Tetradec-2-enoyl-[acp] + H2O (R04568, EC 4.2.1.59). Catalysed by 3-hydroxyacyl-[acyl-carrier protein] dehydratase / trans-2-decenoyl-[acyl-carrier protein] isomerase: fabA; 3-hydroxyacyl-[acyl-carrier-protein] dehydratase: fabZ.
(24) trans-Tetradec-2-enoyl-[acp] <=> Tetradecanoyl-[acp]. Tetradecanoyl-[acp] + NAD+ <=> trans-Tetradec-2-enoyl-[acp] + NADH + H+ (R04966, EC 1.3.1.9). Catalysed by enoyl-[acyl-carrier protein] reductase I: fabI. Alternatively: Tetradecanoyl-[acp] + NADP+ <=> trans-Tetradec-2-enoyl-[acp] + NADPH + H+ (R04967, EC 1.3.1.10). Catalysed by enoyl-[acyl-carrier protein] reductase I: fabI.
(25) Tetradecanoyl-[acp] + Malonyl-[acyl-carrier protein] <=> 3-Oxohexadecanoyl-[acp]. Tetradecanoyl-[acp] + Malonyl-[acyl-carrier protein] <=> 3-Oxohexadecanoyl-[acp] + CO2 + Acyl-carrier protein (R04968, EC 2.3.1.179, 2.3.1.41). Catalysed by 3-oxoacyl-[acyl-carrier-protein] synthase I: fabB; 3-oxoacyl-[acyl-carrier-protein] synthase II: fabF, SDY_3629.
(26) 3-Oxohexadecanoyl-[acp] <=> (3R)-3-Hydroxypalmitoyl-[acyl-carrier protein]. (3R)-3-Hydroxypalmitoyl-[acyl-carrier protein] + NADP+ <=> 3-Oxohexadecanoyl-[acp] + NADPH + H+ (R04543, EC 1.1.1.100). Catalysed by 3-oxoacyl-[acyl-carrier protein] reductase: fabG.
(27) (3R)-3-Hydroxypalmitoyl-[acyl-carrier protein] <=> trans-Hexadec-2-enoyl-[acp]. (3R)-3-Hydroxypalmitoyl-[acyl-carrier protein] <=> trans-Hexadec-2-enoyl-[acp] + H2O (R04544, EC 4.2.1.59). Catalysed by 3-hydroxyacyl-[acyl-carrier protein] dehydratase / trans-2-decenoyl-[acyl-carrier protein] isomerase: fabA; 3-hydroxyacyl-[acyl-carrier-protein] dehydratase: fabZ.
(28) trans-Hexadec-2-enoyl-[acp] <=> Hexadecanoyl-[acp]. Hexadecanoyl-[acp] + NAD+ <=> trans-Hexadec-2-enoyl-[acp] + NADH + H+ (R04969, EC 1.3.1.9). Catalysed by enoyl-[acyl-carrier protein] reductase I: fabI. Alternatively: Hexadecanoyl-[acp] + NADP+ <=> trans-Hexadec-2-enoyl-[acp] + NADPH + H+ (R04970, EC 1.3.1.10). Catalysed by enoyl-[acyl-carrier protein] reductase I: fabI.

[Citrate cycle (TCA cycle, Krebs cycle) (module M00009, complete in this genome)]
(1) Acetyl-CoA + Oxaloacetate <=> Citrate. Citrate + CoA <=> Acetyl-CoA + H2O + Oxaloacetate (R00351, EC 2.3.3.1). Catalysed by citrate synthase: gltA (SDY_0658).
(2) Citrate <=> Isocitrate. Citrate <=> cis-Aconitate + H2O (R01325, EC 4.2.1.3). Catalysed by aconitate hydratase 2 / 2-methylisocitrate dehydratase: acnB (SDY_0025). Then: Isocitrate <=> cis-Aconitate + H2O (R01900, EC 4.2.1.3). Catalysed by aconitate hydratase 2 / 2-methylisocitrate dehydratase: acnB. Alternatively: Citrate <=> Isocitrate (R01324, EC 4.2.1.3). Catalysed by aconitate hydratase 2 / 2-methylisocitrate dehydratase: acnB.
(3) Isocitrate <=> 2-Oxoglutarate. Isocitrate + NADP+ <=> Oxalosuccinate + NADPH + H+ (R01899, EC 1.1.1.42). Catalysed by isocitrate dehydrogenase: icdA (SDY_2016). Then: Oxalosuccinate <=> 2-Oxoglutarate + CO2 (R00268, EC 1.1.1.42). Catalysed by isocitrate dehydrogenase: icdA. Alternatively: Isocitrate + NADP+ <=> 2-Oxoglutarate + CO2 + NADPH + H+ (R00267, EC 1.1.1.42). Catalysed by isocitrate dehydrogenase: icdA.
(4) 2-Oxoglutarate + Enzyme N6-(lipoyl)lysine => [Dihydrolipoyllysine-residue succinyltransferase] S-succinyldihydrolipoyllysine. 2-Oxoglutarate + Thiamin diphosphate <=> 3-Carboxy-1-hydroxypropyl-ThPP + CO2 (R00621, EC 1.2.4.2). Catalysed by 2-oxoglutarate dehydrogenase E1 component: sucA (SDY_0664). Then: 3-Carboxy-1-hydroxypropyl-ThPP + Enzyme N6-(lipoyl)lysine <=> [Dihydrolipoyllysine-residue succinyltransferase] S-succinyldihydrolipoyllysine + Thiamin diphosphate (R03316, EC 1.2.4.2). Catalysed by 2-oxoglutarate dehydrogenase E1 component: sucA. Alternatively: 2-Oxoglutarate + Enzyme N6-(lipoyl)lysine <=> [Dihydrolipoyllysine-residue succinyltransferase] S-succinyldihydrolipoyllysine + CO2 (R01700, EC 1.2.4.2). Catalysed by 2-oxoglutarate dehydrogenase E1 component: sucA.
(5) [Dihydrolipoyllysine-residue succinyltransferase] S-succinyldihydrolipoyllysine => Succinyl-CoA + Enzyme N6-(dihydrolipoyl)lysine. Succinyl-CoA + Enzyme N6-(dihydrolipoyl)lysine <=> CoA + [Dihydrolipoyllysine-residue succinyltransferase] S-succinyldihydrolipoyllysine (R02570, EC 2.3.1.61). Catalysed by 2-oxoglutarate dehydrogenase E2 component (dihydrolipoamide succinyltransferase): sucB (SDY_0665).
(6) Enzyme N6-(dihydrolipoyl)lysine <=> Enzyme N6-(lipoyl)lysine. Enzyme N6-(dihydrolipoyl)lysine + NAD+ <=> Enzyme N6-(lipoyl)lysine + NADH + H+ (R07618, EC 1.8.1.4). Catalysed by dihydrolipoyl dehydrogenase: lpdA (SDY_0146).
(7) Succinyl-CoA <=> Succinate. ATP + Succinate + CoA <=> ADP + Orthophosphate + Succinyl-CoA (R00405, EC 6.2.1.5). Catalysed by succinyl-CoA synthetase alpha subunit: sucD (SDY_0667); succinyl-CoA synthetase beta subunit: sucC (SDY_0666).
(8) Succinate <=> Fumarate. Quinone + Succinate <=> Hydroquinone + Fumarate (R02164, EC 1.3.5.1). Catalysed by succinate dehydrogenase flavoprotein subunit: sdhA (SDY_0661); succinate dehydrogenase iron-sulfur subunit: sdhB (SDY_0662); succinate dehydrogenase cytochrome b subunit: sdhC (SDY_0659); succinate dehydrogenase membrane anchor subunit: sdhD (SDY_0660); succinate dehydrogenase flavoprotein subunit: frdA (SDY_4398); succinate dehydrogenase iron-sulfur subunit: frdB (SDY_4397); succinate dehydrogenase subunit C: frdC (SDY_4396); succinate dehydrogenase subunit D: frdD (SDY_4395).
(9) Fumarate <=> (S)-Malate. (S)-Malate <=> Fumarate + H2O (R01082, EC 4.2.1.2). Catalysed by fumarate hydratase D: SDY_1904; fumarate hydratase, class I: fumA (SDY_1828), fumB (SDY_4231); fumarate hydratase, class II: fumC (SDY_1827); fumarate hydratase E: yggD (SDY_3147).
(10) (S)-Malate <=> Oxaloacetate. (S)-Malate + NAD+ <=> Oxaloacetate + NADH + H+ (R00342, EC 1.1.1.37). Catalysed by malate dehydrogenase: mdh (SDY_3412). Alternatively: (S)-Malate + Quinone <=> Oxaloacetate + Hydroquinone (R00361, EC 1.1.5.4). Catalysed by malate dehydrogenase (quinone): yojH (SDY_0866).

[Tetrahydrofolate biosynthesis, GTP => THF (module M00126, complete in this genome)]
(1) GTP <=> Formamidopyrimidine nucleoside triphosphate. GTP + H2O <=> Formamidopyrimidine nucleoside triphosphate (R00428, EC 3.5.4.16). Catalysed by GTP cyclohydrolase IA: folE (SDY_2127).
(2) Formamidopyrimidine nucleoside triphosphate <=> 2,5-Diaminopyrimidine nucleoside triphosphate. Formamidopyrimidine nucleoside triphosphate + H2O <=> 2,5-Diaminopyrimidine nucleoside triphosphate + Formate (R05046, EC 3.5.4.16). Catalysed by GTP cyclohydrolase IA: folE.
(3) 2,5-Diaminopyrimidine nucleoside triphosphate <=> 2,5-Diamino-6-(5'-triphosphoryl-3',4'-trihydroxy-2'-oxopentyl)-amino-4-oxopyrimidine (R05048, EC 3.5.4.16). Catalysed by GTP cyclohydrolase IA: folE.
(4) 2,5-Diamino-6-(5'-triphosphoryl-3',4'-trihydroxy-2'-oxopentyl)-amino-4-oxopyrimidine <=> 7,8-Dihydroneopterin 3'-triphosphate. 7,8-Dihydroneopterin 3'-triphosphate + H2O <=> 2,5-Diamino-6-(5'-triphosphoryl-3',4'-trihydroxy-2'-oxopentyl)-amino-4-oxopyrimidine (R04639, EC 3.5.4.16). Catalysed by GTP cyclohydrolase IA: folE.
(5) 7,8-Dihydroneopterin 3'-triphosphate <=> Dihydroneopterin phosphate. 7,8-Dihydroneopterin 3'-triphosphate + H2O <=> Dihydroneopterin phosphate + Diphosphate (R04638, EC 3.6.1.67). Catalysed by dihydroneopterin triphosphate diphosphatase: ntpA (SDY_1152).
(6) Dihydroneopterin phosphate <=> 7,8-Dihydroneopterin. Reaction R04621. No gene is listed for this step.
(7) 7,8-Dihydroneopterin <=> 6-(Hydroxymethyl)-7,8-dihydropterin. 7,8-Dihydroneopterin <=> Glycolaldehyde + 6-(Hydroxymethyl)-7,8-dihydropterin (R03504, EC 4.1.2.25). Catalysed by 7,8-dihydroneopterin aldolase/epimerase/oxygenase: ygiG (SDY_3241).
(8) 6-(Hydroxymethyl)-7,8-dihydropterin <=> 6-Hydroxymethyl-7,8-dihydropterin diphosphate. ATP + 6-(Hydroxymethyl)-7,8-dihydropterin <=> AMP + 6-Hydroxymethyl-7,8-dihydropterin diphosphate (R03503, EC 2.7.6.3). Catalysed by 2-amino-4-hydroxy-6-hydroxymethyldihydropteridine diphosphokinase: folK (SDY_0158).
(9) From the product of step 7: 6-(Hydroxymethyl)-7,8-dihydropterin <=> Dihydropteroate. 6-(Hydroxymethyl)-7,8-dihydropterin + 4-Aminobenzoate <=> Dihydropteroate + H2O (R03066, EC 2.5.1.15). Catalysed by dihydropteroate synthase: folP (SDY_3358).
(10) From the product of step 8: 6-Hydroxymethyl-7,8-dihydropterin diphosphate <=> Dihydropteroate. 6-Hydroxymethyl-7,8-dihydropterin diphosphate + 4-Aminobenzoate <=> Diphosphate + Dihydropteroate (R03067, EC 2.5.1.15). Catalysed by dihydropteroate synthase: folP.
(11) Dihydropteroate <=> Dihydrofolate. ATP + Dihydropteroate + L-Glutamate <=> ADP + Orthophosphate + Dihydrofolate (R02237, EC 6.3.2.12, 6.3.2.17). Catalysed by dihydrofolate synthase / folylpolyglutamate synthase: folC (SDY_2514).
(12) Dihydrofolate <=> Tetrahydrofolate. Tetrahydrofolate + NAD+ <=> Dihydrofolate + NADH + H+ (R00936, EC 1.5.1.3). Catalysed by dihydrofolate reductase: folA (SDY_0071); dihydromonapterin reductase / dihydrofolate reductase: ydgB (SDY_1547). Alternatively: Tetrahydrofolate + NADP+ <=> Dihydrofolate + NADPH + H+ (R00939, EC 1.5.1.3). Catalysed by dihydrofolate reductase: folA; dihydromonapterin reductase / dihydrofolate reductase: ydgB.

[De novo purine biosynthesis, PRPP + glutamine => IMP (module M00048, complete in this genome)]
(1) 5-Phospho-alpha-D-ribose 1-diphosphate + L-Glutamine <=> 5-Phosphoribosylamine. 5-Phosphoribosylamine + Diphosphate + L-Glutamate <=> L-Glutamine + 5-Phospho-alpha-D-ribose 1-diphosphate + H2O (R01072, EC 2.4.2.14). Catalysed by amidophosphoribosyltransferase: purF (SDY_2511).
(2) 5-Phosphoribosylamine <=> 5'-Phosphoribosylglycinamide. ATP + 5-Phosphoribosylamine + Glycine <=> ADP + Orthophosphate + 5'-Phosphoribosylglycinamide (R04144, EC 6.3.4.13). Catalysed by phosphoribosylamine---glycine ligase: purD (SDY_3721).
(3) 5'-Phosphoribosylglycinamide <=> 5'-Phosphoribosyl-N-formylglycinamide. 10-Formyltetrahydrofolate + 5'-Phosphoribosylglycinamide <=> Tetrahydrofolate + 5'-Phosphoribosyl-N-formylglycinamide (R04325, EC 2.1.2.2). Catalysed by phosphoribosylglycinamide formyltransferase 1: purN (SDY_2689). Alternatively: Formate + ATP + 5'-Phosphoribosylglycinamide <=> ADP + Orthophosphate + 5'-Phosphoribosyl-N-formylglycinamide (R06974, EC 6.3.1.21). Catalysed by phosphoribosylglycinamide formyltransferase 2: purT (SDY_1135).
(4) 5'-Phosphoribosyl-N-formylglycinamide <=> 2-(Formamido)-N1-(5'-phosphoribosyl)acetamidine. ATP + 5'-Phosphoribosyl-N-formylglycinamide + L-Glutamine + H2O <=> ADP + Orthophosphate + 2-(Formamido)-N1-(5'-phosphoribosyl)acetamidine + L-Glutamate (R04463, EC 6.3.5.3). Catalysed by phosphoribosylformylglycinamidine synthase: purL (SDY_2747).
(5) 2-(Formamido)-N1-(5'-phosphoribosyl)acetamidine <=> Aminoimidazole ribotide. ATP + 2-(Formamido)-N1-(5'-phosphoribosyl)acetamidine <=> ADP + Orthophosphate + Aminoimidazole ribotide (R04208, EC 6.3.3.1). Catalysed by phosphoribosylformylglycinamidine cyclo-ligase: purM (SDY_2688).
(6) Aminoimidazole ribotide <=> 5-Carboxyamino-1-(5-phospho-D-ribosyl)imidazole. ATP + Aminoimidazole ribotide + HCO3- <=> ADP + Orthophosphate + 5-Carboxyamino-1-(5-phospho-D-ribosyl)imidazole (R07404, EC 6.3.4.18). Catalysed by 5-(carboxyamino)imidazole ribonucleotide synthase: purK (SDY_0274).
(7) 5-Carboxyamino-1-(5-phospho-D-ribosyl)imidazole <=> 1-(5-Phospho-D-ribosyl)-5-amino-4-imidazolecarboxylate (R07405, EC 5.4.99.18). Catalysed by 5-(carboxyamino)imidazole ribonucleotide mutase: purE (SDY_0275).
(8) 1-(5-Phospho-D-ribosyl)-5-amino-4-imidazolecarboxylate <=> 1-(5'-Phosphoribosyl)-5-amino-4-(N-succinocarboxamide)-imidazole. ATP + 1-(5-Phospho-D-ribosyl)-5-amino-4-imidazolecarboxylate + L-Aspartate <=> ADP + Orthophosphate + 1-(5'-Phosphoribosyl)-5-amino-4-(N-succinocarboxamide)-imidazole (R04591, EC 6.3.2.6). Catalysed by phosphoribosylaminoimidazole-succinocarboxamide synthase: purC (SDY_2664).
(9) 1-(5'-Phosphoribosyl)-5-amino-4-(N-succinocarboxamide)-imidazole <=> 1-(5'-Phosphoribosyl)-5-amino-4-imidazolecarboxamide. 1-(5'-Phosphoribosyl)-5-amino-4-(N-succinocarboxamide)-imidazole <=> Fumarate + 1-(5'-Phosphoribosyl)-5-amino-4-imidazolecarboxamide (R04559, EC 4.3.2.2). Catalysed by adenylosuccinate lyase: purB (SDY_2021).
(10) 1-(5'-Phosphoribosyl)-5-amino-4-imidazolecarboxamide <=> 1-(5'-Phosphoribosyl)-5-formamido-4-imidazolecarboxamide. 10-Formyltetrahydrofolate + 1-(5'-Phosphoribosyl)-5-amino-4-imidazolecarboxamide <=> Tetrahydrofolate + 1-(5'-Phosphoribosyl)-5-formamido-4-imidazolecarboxamide (R04560, EC 2.1.2.3). Catalysed by phosphoribosylaminoimidazolecarboxamide formyltransferase / IMP cyclohydrolase: purH (SDY_3720).
(11) 1-(5'-Phosphoribosyl)-5-formamido-4-imidazolecarboxamide <=> IMP. IMP + H2O <=> 1-(5'-Phosphoribosyl)-5-formamido-4-imidazolecarboxamide (R01127, EC 3.5.4.10). Catalysed by phosphoribosylaminoimidazolecarboxamide formyltransferase / IMP cyclohydrolase: purH.

[Pentose phosphate pathway (Pentose phosphate cycle) (module M00004, complete in this genome)]
(1) beta-D-Glucose 6-phosphate <=> D-Glucono-1,5-lactone 6-phosphate. beta-D-Glucose 6-phosphate + NADP+ <=> D-Glucono-1,5-lactone 6-phosphate + NADPH + H+ (R02736, EC 1.1.1.363, 1.1.1.49). Catalysed by glucose-6-phosphate 1-dehydrogenase: zwf (SDY_1138). Alternatively: beta-D-Glucose 6-phosphate + NAD+ <=> D-Glucono-1,5-lactone 6-phosphate + NADH + H+ (R10907, EC 1.1.1.363). Catalysed by glucose-6-phosphate 1-dehydrogenase: zwf.
(2) D-Glucono-1,5-lactone 6-phosphate <=> 6-Phospho-D-gluconate. D-Glucono-1,5-lactone 6-phosphate + H2O <=> 6-Phospho-D-gluconate (R02035, EC 3.1.1.31). Catalysed by 6-phosphogluconolactonase: ybhE (SDY_2011).
(3) 6-Phospho-D-gluconate <=> D-Ribulose 5-phosphate. 6-Phospho-D-gluconate + NADP+ <=> D-Ribulose 5-phosphate + CO2 + NADPH + H+ (R01528, EC 1.1.1.44). Catalysed by 6-phosphogluconate dehydrogenase: gnd (SDY_2212). Alternatively: 6-Phospho-D-gluconate + NAD+ <=> D-Ribulose 5-phosphate + CO2 + NADH + H+ (R10221, EC 1.1.1.343). Catalysed by 6-phosphogluconate dehydrogenase: gnd.
(4) D-Ribulose 5-phosphate <=> D-Xylulose 5-phosphate (R01529, EC 5.1.3.1). Catalysed by ribulose-phosphate 3-epimerase: rpe (SDY_3693).
(5) From the product of step 3: D-Ribulose 5-phosphate <=> D-Ribose 5-phosphate. D-Ribose 5-phosphate <=> D-Ribulose 5-phosphate (R01056, EC 5.3.1.6). Catalysed by ribose 5-phosphate isomerase A: rpiA (SDY_3168).
(6) D-Ribose 5-phosphate + D-Xylulose 5-phosphate <=> Sedoheptulose 7-phosphate + D-Glyceraldehyde 3-phosphate. Sedoheptulose 7-phosphate + D-Glyceraldehyde 3-phosphate <=> D-Ribose 5-phosphate + D-Xylulose 5-phosphate (R01641, EC 2.2.1.1). Catalysed by transketolase: tktA (SDY_3141).
(7) Sedoheptulose 7-phosphate + D-Glyceraldehyde 3-phosphate <=> D-Erythrose 4-phosphate + D-Fructose 6-phosphate (R08575, EC 2.2.1.2). Catalysed by transaldolase: talB (SDY_0008).
(8) D-Erythrose 4-phosphate + D-Xylulose 5-phosphate <=> D-Fructose 6-phosphate + D-Glyceraldehyde 3-phosphate. D-Fructose 6-phosphate + D-Glyceraldehyde 3-phosphate <=> D-Erythrose 4-phosphate + D-Xylulose 5-phosphate (R01067, EC 2.2.1.1). Catalysed by transketolase: tktA.
(9) D-Fructose 6-phosphate <=> alpha-D-Glucose 6-phosphate. alpha-D-Glucose 6-phosphate <=> D-Fructose 6-phosphate (R13199, EC 5.3.1.9). Catalysed by glucose-6-phosphate isomerase: pgi (SDY_4226).
(10) alpha-D-Glucose 6-phosphate <=> beta-D-Glucose 6-phosphate (R02739, EC 5.1.3.15, 5.3.1.9). Catalysed by glucose-6-phosphate 1-epimerase: yeaD (SDY_1487); glucose-6-phosphate isomerase: pgi.

[Valine/isoleucine biosynthesis, pyruvate => valine / 2-oxobutanoate => isoleucine (module M00019, complete in this genome)]
(1) Pyruvate <=> (S)-2-Acetolactate. (S)-2-Acetolactate + CO2 <=> 2 Pyruvate (R00226, EC 2.2.1.6). Catalysed by acetolactate synthase I/II/III large subunit: ilvI (SDY_0107), ilvG (SDY_3980), ilvB (SDY_4155); acetolactate synthase I/III small subunit: ilvH (SDY_0108), ilvN (SDY_4154); acetolactate synthase II small subunit: ilvM (SDY_3979).
(2) (S)-2-Acetolactate <=> 3-Hydroxy-3-methyl-2-oxobutanoic acid (R05071, EC 1.1.1.86). Catalysed by ketol-acid reductoisomerase: ilvC (SDY_3974).
(3) 3-Hydroxy-3-methyl-2-oxobutanoic acid => (R)-2,3-Dihydroxy-3-methylbutanoate. (R)-2,3-Dihydroxy-3-methylbutanoate + NADP+ <=> 3-Hydroxy-3-methyl-2-oxobutanoic acid + NADPH + H+ (R04440, EC 1.1.1.86). Catalysed by ketol-acid reductoisomerase: ilvC.
Alternative to steps 2-3: (S)-2-Acetolactate => (R)-2,3-Dihydroxy-3-methylbutanoate. (R)-2,3-Dihydroxy-3-methylbutanoate + NADP+ <=> (S)-2-Acetolactate + NADPH + H+ (R04439, EC 1.1.1.86). Catalysed by ketol-acid reductoisomerase: ilvC.
(4) (R)-2,3-Dihydroxy-3-methylbutanoate <=> 3-Methyl-2-oxobutanoic acid. (R)-2,3-Dihydroxy-3-methylbutanoate <=> 3-Methyl-2-oxobutanoic acid + H2O (R04441, EC 4.2.1.9). Catalysed by dihydroxy-acid dehydratase: ilvD (SDY_3977).
(5) 3-Methyl-2-oxobutanoic acid <=> L-Valine. L-Valine + 2-Oxoglutarate <=> 3-Methyl-2-oxobutanoic acid + L-Glutamate (R01214, EC 2.6.1.42). Catalysed by branched-chain amino acid aminotransferase: ilvE (SDY_3978).
(6) New starting compound: 2-Oxobutanoate <=> (S)-2-Aceto-2-hydroxybutanoate. Pyruvate + 2-Oxobutanoate <=> (S)-2-Aceto-2-hydroxybutanoate + CO2 (R08648, EC 2.2.1.6). Catalysed by acetolactate synthase I/II/III large subunit: ilvI, ilvG, ilvB; acetolactate synthase I/III small subunit: ilvH, ilvN; acetolactate synthase II small subunit: ilvM.
(7) (S)-2-Aceto-2-hydroxybutanoate <=> (R)-3-Hydroxy-3-methyl-2-oxopentanoate (R05069, EC 1.1.1.86). Catalysed by ketol-acid reductoisomerase: ilvC.
(8) (R)-3-Hydroxy-3-methyl-2-oxopentanoate => (R)-2,3-Dihydroxy-3-methylpentanoate. (R)-2,3-Dihydroxy-3-methylpentanoate + NADP+ <=> (R)-3-Hydroxy-3-methyl-2-oxopentanoate + NADPH + H+ (R05068, EC 1.1.1.86). Catalysed by ketol-acid reductoisomerase: ilvC.
(9) (R)-2,3-Dihydroxy-3-methylpentanoate <=> (S)-3-Methyl-2-oxopentanoic acid. (R)-2,3-Dihydroxy-3-methylpentanoate <=> (S)-3-Methyl-2-oxopentanoic acid + H2O (R05070, EC 4.2.1.9). Catalysed by dihydroxy-acid dehydratase: ilvD.
(10) (S)-3-Methyl-2-oxopentanoic acid <=> L-Isoleucine. L-Isoleucine + 2-Oxoglutarate <=> (S)-3-Methyl-2-oxopentanoic acid + L-Glutamate (R02199, EC 2.6.1.42). Catalysed by branched-chain amino acid aminotransferase: ilvE.

[Heme biosynthesis, plants and bacteria, glutamate => heme (module M00121, complete in this genome)]
(1) L-Glutamate <=> L-Glutamyl-tRNA(Glu). tRNA(Glu) + L-Glutamate + ATP <=> L-Glutamyl-tRNA(Glu) + Diphosphate + AMP (R05578, EC 6.1.1.17). Catalysed by glutamyl-tRNA synthetase: gltX (SDY_2600).
(2) L-Glutamyl-tRNA(Glu) <=> (S)-4-Amino-5-oxopentanoate. L-Glutamyl-tRNA(Glu) + NADPH + H+ <=> (S)-4-Amino-5-oxopentanoate + tRNA(Glu) + NADP+ (R04109, EC 1.2.1.70). Catalysed by glutamyl-tRNA reductase: hemA (SDY_1259).
(3) (S)-4-Amino-5-oxopentanoate <=> 5-Aminolevulinate. 5-Aminolevulinate <=> (S)-4-Amino-5-oxopentanoate (R02272, EC 5.4.3.8). Catalysed by glutamate-1-semialdehyde 2,1-aminomutase: hemL (SDY_0170).
(4) 5-Aminolevulinate <=> Porphobilinogen. 2 5-Aminolevulinate <=> Porphobilinogen + 2 H2O (R00036, EC 4.2.1.24). Catalysed by porphobilinogen synthase: hemB (SDY_0501).
(5) Porphobilinogen <=> Hydroxymethylbilane. 4 Porphobilinogen + H2O <=> Hydroxymethylbilane + 4 Ammonia (R00084, EC 2.5.1.61). Catalysed by hydroxymethylbilane synthase: hemC (SDY_3941).
(6) Hydroxymethylbilane <=> Uroporphyrinogen III. Hydroxymethylbilane <=> Uroporphyrinogen III + H2O (R03165, EC 4.2.1.75). Catalysed by uroporphyrinogen-III synthase: hemD (SDY_3942).
(7) Uroporphyrinogen III <=> Coproporphyrinogen III. Uroporphyrinogen III <=> Coproporphyrinogen III + 4 CO2 (R03197, EC 4.1.1.37). Catalysed by uroporphyrinogen decarboxylase: hemE (SDY_3729).
(8) Coproporphyrinogen III <=> Protoporphyrinogen IX. Coproporphyrinogen III + Oxygen <=> Protoporphyrinogen IX + 2 CO2 + 2 H2O (R03220, EC 1.3.3.3). Catalysed by coproporphyrinogen III oxidase: hemF (SDY_2634). Alternatively: Coproporphyrinogen III + 2 S-Adenosyl-L-methionine <=> Protoporphyrinogen IX + 2 CO2 + 2 L-Methionine + 2 5'-Deoxyadenosine (R06895, EC 1.3.98.3). Catalysed by oxygen-independent coproporphyrinogen III oxidase: hemN (SDY_3876).
(9) Protoporphyrinogen IX <=> Protoporphyrin. Protoporphyrinogen IX + 3 Quinone <=> Protoporphyrin + 3 Hydroquinone (R09489, EC 1.3.5.3). Catalysed by menaquinone-dependent protoporphyrinogen oxidase: hemG (SDY_3895).
(10) Protoporphyrin <=> Heme. Protoporphyrin + Fe2+ <=> Heme + 2 H+ (R00310, EC 4.98.1.1). Catalysed by protoporphyrin/coproporphyrin ferrochelatase: hemH (SDY_0444).

[Histidine biosynthesis, PRPP => histidine (module M00026, complete in this genome)]
(1) 5-Phospho-alpha-D-ribose 1-diphosphate <=> 1-(5-Phospho-D-ribosyl)-ATP. 1-(5-Phospho-D-ribosyl)-ATP + Diphosphate <=> ATP + 5-Phospho-alpha-D-ribose 1-diphosphate (R01071, EC 2.4.2.17). Catalysed by ATP phosphoribosyltransferase: hisG (SDY_2222).
(2) 1-(5-Phospho-D-ribosyl)-ATP <=> Phosphoribosyl-AMP. 1-(5-Phospho-D-ribosyl)-ATP + H2O <=> Phosphoribosyl-AMP + Diphosphate (R04035, EC 3.6.1.31). Catalysed by phosphoribosyl-AMP cyclohydrolase / phosphoribosyl-ATP pyrophosphohydrolase: hisI (SDY_2215).
(3) Phosphoribosyl-AMP <=> 5-(5-Phospho-D-ribosylaminoformimino)-1-(5-phosphoribosyl)-imidazole-4-carboxamide. Phosphoribosyl-AMP + H2O <=> 5-(5-Phospho-D-ribosylaminoformimino)-1-(5-phosphoribosyl)-imidazole-4-carboxamide (R04037, EC 3.5.4.19). Catalysed by phosphoribosyl-AMP cyclohydrolase / phosphoribosyl-ATP pyrophosphohydrolase: hisI.
(4) 5-(5-Phospho-D-ribosylaminoformimino)-1-(5-phosphoribosyl)-imidazole-4-carboxamide <=> N-(5'-Phospho-D-1'-ribulosylformimino)-5-amino-1-(5''-phospho-D-ribosyl)-4-imidazolecarboxamide (R04640, EC 5.3.1.16). Catalysed by phosphoribosylformimino-5-aminoimidazole carboxamide ribotide isomerase: hisA (SDY_2217).
(5) N-(5'-Phospho-D-1'-ribulosylformimino)-5-amino-1-(5''-phospho-D-ribosyl)-4-imidazolecarboxamide <=> D-erythro-1-(Imidazol-4-yl)glycerol 3-phosphate. N-(5'-Phospho-D-1'-ribulosylformimino)-5-amino-1-(5''-phospho-D-ribosyl)-4-imidazolecarboxamide + L-Glutamine <=> D-erythro-1-(Imidazol-4-yl)glycerol 3-phosphate + 1-(5'-Phosphoribosyl)-5-amino-4-imidazolecarboxamide + L-Glutamate (R04558, EC 4.3.2.10). Catalysed by imidazole glycerol-phosphate synthase subunit HisF: hisF (SDY_2216); imidazole glycerol-phosphate synthase subunit HisH: hisH (SDY_2218).
